Histidine metabolism in Azospira oryzae PS
Subsystem of KBase model GCF_000236665.1, a genome-scale metabolic model of Azospira oryzae PS. It holds 11 reactions and 13 genes.
The model file names no subsystems; reactions are grouped by the subsystem or pathway that their identifiers have in BiGG, VMH, KEGG or MetaCyc, so a group may be only a fragment of its pathway.

reaction | equation | compartment | EC | gene rule | PMID
5-Amino-2-oxopentanoate:2-oxoglutarate aminotransferase | 2-Oxoglutarate + L-histidinol-phosphate ⇌ L-Glutamate + imidazole acetol-phosphate | cytosol | 2.6.1.9 | DSUI_RS06890 | -
1-(5-phospho-D-ribosyl)-ATP:diphosphate phospho-alpha-D-ribosyl-transferase | ATP + PRPP → PPi + H+ + Phosphoribosyl-ATP | cytosol | 2.4.2.17 | DSUI_RS06870 or DSUI_RS15340 | -
Phosphoribosyl-ATP pyrophosphohydrolase | H2O + Phosphoribosyl-ATP → PPi + 2 H+ + Phosphoribosyl-AMP | cytosol | 3.6.1.31 | DSUI_RS06920 and DSUI_RS06915 | -
1-(5-phospho-D-ribosyl)-AMP 1,6-hydrolase | H2O + Phosphoribosyl-AMP ⇌ phosphoribosylformiminoaicar-phosphate | cytosol | 3.5.4.19 | DSUI_RS06920 and DSUI_RS06915 | -
N-(5'-Phospho-D-ribosylformimino)-5-amino-1- (5''-phospho-D-ribosyl)-4-imidazolecarboxamide ketol-isomerase | H+ + phosphoribosylformiminoaicar-phosphate ⇌ phosphoribulosylformimino-AICAR-phosphate | cytosol | 5.3.1.16 | DSUI_RS06905 | -
Imidazole-glycerol-3-phosphate synthase | L-Glutamine + phosphoribulosylformimino-AICAR-phosphate → L-Glutamate + 2 H+ + D-erythro-imidazol-glycerol-phosphate + AICAR | cytosol | 2.4.2.-, 4.1.3.-, 4.3.2.10 | DSUI_RS06910 and DSUI_RS06900 | -
D-erythro-1-(Imidazol-4-yl)glycerol 3-phosphate hydro-lyase | D-erythro-imidazol-glycerol-phosphate → H2O + imidazole acetol-phosphate | cytosol | 4.2.1.19 | DSUI_RS06895 | -
L-Histidinol-phosphate phosphohydrolase | H2O + L-histidinol-phosphate → Phosphate + L-Histidinol | cytosol | 3.1.3.15 | DSUI_RS05815 | -
L-Histidinol:NAD+ oxidoreductase | NAD + L-Histidinol ⇌ NADH + H+ + L-Histidinal | cytosol | 1.1.1.23 | DSUI_RS06875 | -
L-Histidinal:NAD+ oxidoreductase | H2O + NAD + L-Histidinal → NADH + 2 H+ + L-Histidine | cytosol | 1.1.1.23 | DSUI_RS06875 | -
Imidazole acetaldehyde:NAD+ oxidoreductase | H2O + NAD + Imidazole acetaldehyde → NADH + 2 H+ + 4-Imidazoleacetate | cytosol | 1.2.1.3 | DSUI_RS07140 and DSUI_RS00525 | -